2014_05_13_dde_model (marichards/methanococcus): Thiamine metabolism
Organism: an organism or community that the file does not name
6 reactions and 4 genes.
The model file names no subsystems; reactions are grouped by the subsystem or pathway that their identifiers have in BiGG, VMH, KEGG or MetaCyc, so a group may be only a fragment of its pathway.

reaction | equation | compartment | EC | gene rule | PMID
rxn02484_c0: ATP:4-amino-5-hydroxymethyl-2-methylpyrimidine 5-phosphotransferase | ATP + Toxopyrimidine <-> ADP + 4-Amino-5-phosphomethyl-2-methylpyrimidine | cytosol | 2.7.1.49 | mmp1639 | -
rxn03108_c0: ATP:4-amino-2-methyl-5-phosphomethylpyrimidine phosphotransferase | ATP + 4-Amino-5-phosphomethyl-2-methylpyrimidine <-> ADP + 4-Amino-2-methyl-5-diphosphomethylpyrimidine | cytosol | 2.7.4.7 | mmp1639 | -
rxn02305_c0: 2-Methyl-4-amino-5-hydroxymethylpyrimidine-diphosphate:4-methyl-5- | H + 4-Amino-2-methyl-5-diphosphomethylpyrimidine + 4-Methyl-5-2-phosphoethyl-thiazole <-> PPi + Thiamine_phosphate | cytosol | 2.5.1.3 | mmp1139 | -
rxn00438_c0: ATP:thiamin-phosphate phosphotransferase | ATP + Thiamine_phosphate <-> ADP + TPP | cytosol | 2.7.4.16 | mmp1124 | -
rxn03075_c0: ATP:4-methyl-5-(2-hydroxyethyl)-thiazole 2-phosphotransferase | ATP + 4-Methyl-5-2-hydroxyethyl-thiazole <-> ADP + 4-Methyl-5-2-phosphoethyl-thiazole | cytosol | 2.7.1.50 | mmp1138 | -
rxn01538_c0: ATP:thiamine phosphotransferase | ATP + Thiamin -> ADP + Thiamine_phosphate | cytosol | 2.7.1.89 | - | -

Genes: mmp1639, mmp1139, mmp1124, mmp1138